Oxford Tomato Core Model (cropsinsilico/ODE_FBA_Photosynthesis2021): proline biosynthesis II (from arginine)
Organism: an organism or community that the file does not name
6 reactions.

- 2-KETOGLUTARATE + L-ORNITHINE ⇌ L GLUTAMATE GAMMA SEMIALDEHYDE + L-Glutamate in the mitochondrion. ORNITHINE-GLU-AMINOTRANSFORASE-RXN:Ornithine--oxo-acid aminotransferase (EC 2.6.1.13), no gene assigned.
- L GLUTAMATE GAMMA SEMIALDEHYDE ⇌ H+ + H2O + L-DELTA-PYRROLINE_5-CARBOXYLATE in the mitochondrion. SPONTPRO-RXN:NIL, no gene assigned.
- CARBAMOYL-P + L-ORNITHINE ⇌ H+ + L-CITRULLINE + Pi in the plastid. ORNCARBAMTRANSFER-RXN:Ornithine carbamoyltransferase (EC 2.1.3.3), no gene assigned.
- L-GLUTAMATE-GAMMA-SEMIALDEHYDE_c ⇌ L-DELTA1-PYRROLINE-5-CARBOXYLATE_c + H2O in the cytoplasm. SPONTPRO-RXN:NIL, no gene assigned.
- H+ + L-DELTA1-PYRROLINE-5-CARBOXYLATE_c + NADH → L-Proline + NAD in the cytoplasm. PYRROLINECARBREDUCT-RXN:Pyrroline-5-carboxylate reductase (EC 1.5.1.2), no gene assigned.
- L-DELTA1-PYRROLINE-5-CARBOXYLATE_c + NADPH + H+ → L-Proline + NADP in the cytoplasm. PYRROLINECARBREDUCT-RXN:Pyrroline-5-carboxylate reductase (EC 1.5.1.2), no gene assigned.